# Folate biosynthesis - Klebsiella pneumoniae Kp52.145
KEGG pathway kpnk00790
Organism: Klebsiella pneumoniae Kp52.145 (Prokaryotes > Bacteria > Enterobacteria > Klebsiella)
Derived from the reference map by orthology, which does not show that the pathway is active here.
Class: Metabolism > Metabolism of cofactors and vitamins

[Tetrahydrofolate biosynthesis, GTP => THF (module M00126, complete in this genome)]
1) GTP => Formamidopyrimidine nucleoside triphosphate. GTP + H2O <=> Formamidopyrimidine nucleoside triphosphate (R00428, EC 3.5.4.16). Catalysed by GTP cyclohydrolase IA: folE (BN49_3807); GTP cyclohydrolase IB: folE2 (BN49_3567).
2) Formamidopyrimidine nucleoside triphosphate => 2,5-Diaminopyrimidine nucleoside triphosphate. Formamidopyrimidine nucleoside triphosphate + H2O <=> 2,5-Diaminopyrimidine nucleoside triphosphate + Formate (R05046, EC 3.5.4.16). Catalysed by GTP cyclohydrolase IA: folE; GTP cyclohydrolase IB: folE2.
3) 2,5-Diaminopyrimidine nucleoside triphosphate <=> 2,5-Diamino-6-(5'-triphosphoryl-3',4'-trihydroxy-2'-oxopentyl)-amino-4-oxopyrimidine (R05048, EC 3.5.4.16). Catalysed by GTP cyclohydrolase IA: folE; GTP cyclohydrolase IB: folE2.
4) 2,5-Diamino-6-(5'-triphosphoryl-3',4'-trihydroxy-2'-oxopentyl)-amino-4-oxopyrimidine => 7,8-Dihydroneopterin 3'-triphosphate. 7,8-Dihydroneopterin 3'-triphosphate + H2O <=> 2,5-Diamino-6-(5'-triphosphoryl-3',4'-trihydroxy-2'-oxopentyl)-amino-4-oxopyrimidine (R04639, EC 3.5.4.16). Catalysed by GTP cyclohydrolase IA: folE; GTP cyclohydrolase IB: folE2.
5) 7,8-Dihydroneopterin 3'-triphosphate => Dihydroneopterin phosphate. 7,8-Dihydroneopterin 3'-triphosphate + H2O <=> Dihydroneopterin phosphate + Diphosphate (R04638, EC 3.6.1.67). Catalysed by dihydroneopterin triphosphate diphosphatase: ntpA (BN49_3485).
6) Dihydroneopterin phosphate => 7,8-Dihydroneopterin. Reaction R04621. No gene is listed for this step.
* Alternative to steps 5-6: 7,8-Dihydroneopterin 3'-triphosphate => 7,8-Dihydroneopterin. 7,8-Dihydroneopterin 3'-triphosphate + 3 H2O <=> 7,8-Dihydroneopterin + 3 Orthophosphate (R04620, EC 3.1.3.1). Catalysed by alkaline phosphatase: phoA (BN49_1301).
7) 7,8-Dihydroneopterin => 6-(Hydroxymethyl)-7,8-dihydropterin. 7,8-Dihydroneopterin <=> Glycolaldehyde + 6-(Hydroxymethyl)-7,8-dihydropterin (R03504, EC 4.1.2.25). Catalysed by 7,8-dihydroneopterin aldolase/epimerase/oxygenase: ygiG (BN49_0645).
8) 6-(Hydroxymethyl)-7,8-dihydropterin => 6-Hydroxymethyl-7,8-dihydropterin diphosphate. ATP + 6-(Hydroxymethyl)-7,8-dihydropterin <=> AMP + 6-Hydroxymethyl-7,8-dihydropterin diphosphate (R03503, EC 2.7.6.3). Catalysed by 2-amino-4-hydroxy-6-hydroxymethyldihydropteridine diphosphokinase: folK (BN49_4198).
9) From the product of step 7: 6-(Hydroxymethyl)-7,8-dihydropterin => Dihydropteroate. 6-(Hydroxymethyl)-7,8-dihydropterin + 4-Aminobenzoate <=> Dihydropteroate + H2O (R03066, EC 2.5.1.15). Catalysed by dihydropteroate synthase: folP (BN49_0532).
10) From the product of step 8: 6-Hydroxymethyl-7,8-dihydropterin diphosphate => Dihydropteroate. 6-Hydroxymethyl-7,8-dihydropterin diphosphate + 4-Aminobenzoate <=> Diphosphate + Dihydropteroate (R03067, EC 2.5.1.15). Catalysed by dihydropteroate synthase: folP.
11) Dihydropteroate => Dihydrofolate. ATP + Dihydropteroate + L-Glutamate <=> ADP + Orthophosphate + Dihydrofolate (R02237, EC 6.3.2.12, 6.3.2.17). Catalysed by dihydrofolate synthase / folylpolyglutamate synthase: folC (BN49_3922).
12) Dihydrofolate <=> Tetrahydrofolate. Tetrahydrofolate + NAD+ <=> Dihydrofolate + NADH + H+ (R00936, EC 1.5.1.3). Catalysed by dihydrofolate reductase: folA (BN49_4295); dihydromonapterin reductase / dihydrofolate reductase: folM (BN49_2585). Alternatively: Tetrahydrofolate + NADP+ <=> Dihydrofolate + NADPH + H+ (R00939, EC 1.5.1.3). Catalysed by dihydrofolate reductase: folA; dihydromonapterin reductase / dihydrofolate reductase: folM.

[PreQ1 biosynthesis, GTP => 7-Aminomethyl-7-deazaguanine (module M00988, complete in this genome)]
1) GTP => Formamidopyrimidine nucleoside triphosphate. Reaction R00428 (folE, folE2), as in step 1 of module M00126.
2) Formamidopyrimidine nucleoside triphosphate => 2,5-Diaminopyrimidine nucleoside triphosphate. Reaction R05046 (folE, folE2), as in step 2 of module M00126.
3) 2,5-Diaminopyrimidine nucleoside triphosphate => 2,5-Diamino-6-(5'-triphosphoryl-3',4'-trihydroxy-2'-oxopentyl)-amino-4-oxopyrimidine. Reaction R05048 (folE, folE2), as in step 3 of module M00126.
4) 2,5-Diamino-6-(5'-triphosphoryl-3',4'-trihydroxy-2'-oxopentyl)-amino-4-oxopyrimidine => 7,8-Dihydroneopterin 3'-triphosphate. Reaction R04639 (folE, folE2), as in step 4 of module M00126.
5) 7,8-Dihydroneopterin 3'-triphosphate => 6-Carboxy-5,6,7,8-tetrahydropterin. 7,8-Dihydroneopterin 3'-triphosphate + H2O <=> 6-Carboxy-5,6,7,8-tetrahydropterin + Acetaldehyde + Triphosphate (R09959, EC 4.1.2.50). Catalysed by 6-pyruvoyltetrahydropterin/6-carboxytetrahydropterin synthase: queD (BN49_0994).
6) 6-Carboxy-5,6,7,8-tetrahydropterin => 7-Carboxy-7-carbaguanine. 6-Carboxy-5,6,7,8-tetrahydropterin <=> 7-Carboxy-7-carbaguanine + Ammonia (R10002, EC 4.3.99.3). Catalysed by 7-carboxy-7-deazaguanine synthase: ygcF (BN49_0993).
7) 7-Carboxy-7-carbaguanine => 7-Cyano-7-carbaguanine. 2 ATP + Ammonia + 7-Carboxy-7-carbaguanine <=> 2 AMP + 2 Diphosphate + 7-Cyano-7-carbaguanine (R09978, EC 6.3.4.20). Catalysed by 7-cyano-7-deazaguanine synthase: queC (BN49_1380).
8) 7-Cyano-7-carbaguanine => 7-Aminomethyl-7-carbaguanine. 7-Aminomethyl-7-carbaguanine + 2 NADP+ <=> 7-Cyano-7-carbaguanine + 2 NADPH + 2 H+ (R07605, EC 1.7.1.13). Catalysed by 7-cyano-7-deazaguanine reductase: queF (BN49_0977).

[Further reactions]
* GTP => 2,5-Diamino-6-(5-phospho-D-ribosylamino)pyrimidin-4(3H)-one. GTP + 4 H2O <=> Formate + 2,5-Diamino-6-(5-phospho-D-ribosylamino)pyrimidin-4(3H)-one + 2 Orthophosphate (R00425, EC 3.5.4.25). Catalysed by GTP cyclohydrolase II: ribA (BN49_2412).
* 7,8-Dihydroneopterin 3'-triphosphate => 6-Pyruvoyltetrahydropterin. 7,8-Dihydroneopterin 3'-triphosphate <=> 6-Pyruvoyltetrahydropterin + Triphosphate (R04286, EC 4.2.3.12). Catalysed by 6-pyruvoyltetrahydropterin/6-carboxytetrahydropterin synthase: queD.
* GTP => (8S)-3',8-Cyclo-7,8-dihydroguanosine 5'-triphosphate. GTP + S-Adenosyl-L-methionine + Reduced acceptor <=> (8S)-3',8-Cyclo-7,8-dihydroguanosine 5'-triphosphate + 5'-Deoxyadenosine + L-Methionine + Acceptor (R09394, EC 4.1.99.22). Catalysed by GTP 3',8-cyclase: moaA (BN49_1858).
* (8S)-3',8-Cyclo-7,8-dihydroguanosine 5'-triphosphate => Precursor Z. (8S)-3',8-Cyclo-7,8-dihydroguanosine 5'-triphosphate + H2O <=> Precursor Z + Diphosphate (R11372, EC 4.6.1.17). Catalysed by cyclic pyranopterin monophosphate synthase: moaC (BN49_1860).
* 7,8-Dihydroneopterin 3'-triphosphate <=> 7,8-Dihydromonapterin 3'-triphosphate (R11082, EC 5.1.99.7). Catalysed by D-erythro-7,8-dihydroneopterin triphosphate epimerase: folX (BN49_3910).
* 7,8-Dihydroneopterin => 7,8-Dihydroxanthopterin. 7,8-Dihydroneopterin + Oxygen <=> 7,8-Dihydroxanthopterin + Formate + Glycolaldehyde (R11037, EC 1.13.11.81). Catalysed by 7,8-dihydroneopterin aldolase/epimerase/oxygenase: ygiG.
* 7,8-Dihydroneopterin <=> 7,8-Dihydromonapterin (R11073, EC 5.1.99.8). Catalysed by 7,8-dihydroneopterin aldolase/epimerase/oxygenase: ygiG.
* 7,8-Dihydromonapterin => 5,6,7,8-Tetrahydromonapterin. 5,6,7,8-Tetrahydromonapterin + NADP+ <=> 7,8-Dihydromonapterin + NADPH + H+ (R11019, EC 1.5.1.50). Catalysed by dihydromonapterin reductase / dihydrofolate reductase: folM.
* Dihydrofolate <=> Folate. Dihydrofolate + NAD+ <=> Folate + NADH + H+ (R02235, EC 1.5.1.3). Catalysed by dihydrofolate reductase: folA.
* Folate => Tetrahydrofolate. Tetrahydrofolate + 2 NAD+ <=> Folate + 2 NADH + 2 H+ (R00937, EC 1.5.1.3). Catalysed by dihydrofolate reductase: folA.
* Tetrahydrofolate <=> THF-L-glutamate. ATP + Tetrahydrofolate + L-Glutamate <=> ADP + Orthophosphate + THF-L-glutamate (R00942, EC 6.3.2.17). Catalysed by dihydrofolate synthase / folylpolyglutamate synthase: folC.
* Folate => Tetrahydrofolate. Tetrahydrofolate + 2 NADP+ <=> Folate + 2 NADPH + 2 H+ (R00940, EC 1.5.1.3). Catalysed by dihydrofolate reductase: folA.
* Dihydrofolate <=> Folate. Dihydrofolate + NADP+ <=> Folate + NADPH + H+ (R02236, EC 1.5.1.3). Catalysed by dihydrofolate reductase: folA.
* 7,8-Dihydrobiopterin => Tetrahydrobiopterin. Tetrahydrobiopterin + NADP+ <=> 7,8-Dihydrobiopterin + NADPH + H+ (R11765, EC 1.5.1.3). Catalysed by dihydrofolate reductase: folA.
* Chorismate => 4-Amino-4-deoxychorismate. Chorismate + L-Glutamine <=> 4-Amino-4-deoxychorismate + L-Glutamate (R01716, EC 2.6.1.85). Catalysed by para-aminobenzoate synthetase component II: pabA (BN49_0371); para-aminobenzoate synthetase component I: pabB (BN49_3433).
* 4-Amino-4-deoxychorismate => 4-Aminobenzoate. 4-Amino-4-deoxychorismate <=> 4-Aminobenzoate + Pyruvate (R05553, EC 4.1.3.38). Catalysed by 4-amino-4-deoxychorismate lyase: pabC (BN49_2181).
* THF-polyglutamate <=> THF-polyglutamate. ATP + THF-polyglutamate(n) + L-Glutamate <=> ADP + Orthophosphate + THF-polyglutamate(n+1) (R04241, EC 6.3.2.17). Catalysed by dihydrofolate synthase / folylpolyglutamate synthase: folC.

[Modules complete in this genome]
* Tetrahydrofolate biosynthesis, GTP => THF (M00126)
* Molybdenum cofactor biosynthesis, GTP => molybdenum cofactor (M00880)
* PreQ1 biosynthesis, GTP => 7-Aminomethyl-7-deazaguanine (M00988)
